blankName (saracardoso/Metabolic_Models): Transport reactions (part 20 of 20)
Organism: Homo sapiens
4034 reactions and 586 genes.

- 1-Docosapentenoylglycerophosphocholine (Delta 7, 10, 13, 16, 19), Sn1-Lpc (22:5)-W3 [extracellular] -> 1-Docosapentenoylglycerophosphocholine (Delta 7, 10, 13, 16, 19), Sn1-Lpc (22:5)-W3 [cytosol]. Transport of 1-Docosapentenoylglycerophosphocholine (Delta 7, 10, 13, 16, 19), Sn1-Lpc (22:5)-W3, Vescicular (EC 3.6.3.44, 3.6.3.1), no gene assigned. PMID 10856719. Closed in the default model.
- ATP [cytosol] + H2O [cytosol] + 1-Docosapentenoylglycerophosphocholine (Delta 4, 7, 10, 13, 16), Sn1-Lpc (22:5)-W6 [cytosol] -> ADP [cytosol] + H+ [cytosol] + Pi [cytosol] + 1-Docosapentenoylglycerophosphocholine (Delta 4, 7, 10, 13, 16), Sn1-Lpc (22:5)-W6 [extracellular]. Transport of 1-Docosapentenoylglycerophosphocholine (Delta 4, 7, 10, 13, 16), Sn1-Lpc (22:5)-W6 (EC 3.6.3.44, 3.6.3.1), encoded by ABCB4 or ATP8B1 or ATP8B2 or ABCA1 or ATP10A. PMID 9070263, 11355874, 25947375. Closed in the default model.
- 1-Docosapentenoylglycerophosphocholine (Delta 4, 7, 10, 13, 16), Sn1-Lpc (22:5)-W6 [extracellular] -> 1-Docosapentenoylglycerophosphocholine (Delta 4, 7, 10, 13, 16), Sn1-Lpc (22:5)-W6 [cytosol]. Transport of 1-Docosapentenoylglycerophosphocholine (Delta 4, 7, 10, 13, 16), Sn1-Lpc (22:5)-W6, Vescicular (EC 3.6.3.44, 3.6.3.1), no gene assigned. PMID 10856719. Closed in the default model.
- ATP [cytosol] + H2O [cytosol] + 1-Lignocericylglycerophosphocholine (24:0), Lysopc A C24 [cytosol] -> ADP [cytosol] + H+ [cytosol] + Pi [cytosol] + 1-Lignocericylglycerophosphocholine (24:0), Lysopc A C24 [extracellular]. Transport of 1-Lignocericylglycerophosphocholine (24:0), Lysopc A C24 (EC 3.6.3.44, 3.6.3.1), encoded by ABCB4 or ATP8B1 or ATP8B2 or ABCA1 or ATP10A. PMID 9070263, 11355874, 25947375. Closed in the default model.
- 1-Lignocericylglycerophosphocholine (24:0), Lysopc A C24 [extracellular] -> 1-Lignocericylglycerophosphocholine (24:0), Lysopc A C24 [cytosol]. Transport of 1-Lignocericylglycerophosphocholine (24:0), Lysopc A C24, Vescicular (EC 3.6.3.44, 3.6.3.1), no gene assigned. PMID 10856719. Closed in the default model.
- ATP [cytosol] + H2O [cytosol] + 1-Oleoylglycerophosphocholine (Delta 9) [cytosol] -> ADP [cytosol] + H+ [cytosol] + Pi [cytosol] + 1-Oleoylglycerophosphocholine (Delta 9) [extracellular]. Transport of 1-Oleoylglycerophosphocholine (Delta 9) (EC 3.6.3.44, 3.6.3.1), encoded by ABCB4 or ATP8B1 or ATP8B2 or ABCA1 or ATP10A. PMID 9070263, 11355874, 25947375. Closed in the default model.
- 1-Oleoylglycerophosphocholine (Delta 9) [extracellular] -> 1-Oleoylglycerophosphocholine (Delta 9) [cytosol]. Transport of 1-Oleoylglycerophosphocholine (Delta 9), Vescicular (EC 3.6.3.44, 3.6.3.1), no gene assigned. PMID 10856719. Closed in the default model.
- ATP [cytosol] + H2O [cytosol] + 1-Palmitoleoylglycerophosphocholine (Delta 9) [cytosol] -> ADP [cytosol] + H+ [cytosol] + Pi [cytosol] + 1-Palmitoleoylglycerophosphocholine (Delta 9) [extracellular]. Transport of 1-Palmitoleoylglycerophosphocholine (Delta 9) (EC 3.6.3.44, 3.6.3.1), encoded by ABCB4 or ATP8B1 or ATP8B2 or ABCA1 or ATP10A. PMID 9070263, 11355874, 25947375. Closed in the default model.
- 1-Palmitoleoylglycerophosphocholine (Delta 9) [extracellular] -> 1-Palmitoleoylglycerophosphocholine (Delta 9) [cytosol]. Transport of 1-Palmitoleoylglycerophosphocholine (Delta 9), Vescicular (EC 3.6.3.44, 3.6.3.1), no gene assigned. PMID 10856719. Closed in the default model.
- ATP [cytosol] + H2O [cytosol] + 1-Stearoylglycerophosphocholine [cytosol] -> ADP [cytosol] + H+ [cytosol] + Pi [cytosol] + 1-Stearoylglycerophosphocholine [extracellular]. Transport of 1-Stearoylglycerophosphocholine (EC 3.6.3.44, 3.6.3.1), encoded by ABCB4 or ATP8B1 or ATP8B2 or ABCA1 or ATP10A. PMID 9070263, 11355874, 25947375. Closed in the default model.
- 1-Stearoylglycerophosphocholine [extracellular] -> 1-Stearoylglycerophosphocholine [cytosol]. Transport of 1-Stearoylglycerophosphocholine, Vescicular (EC 3.6.3.44, 3.6.3.1), no gene assigned. PMID 10856719. Closed in the default model.
- ATP [cytosol] + H2O [cytosol] + 1-Didecanoylglycerophosphoethanolamine (C12:0 Pe) [cytosol] -> ADP [cytosol] + H+ [cytosol] + Pi [cytosol] + 1-Didecanoylglycerophosphoethanolamine (C12:0 Pe) [extracellular]. Transport of 1-Didecanoylglycerophosphoethanolamine (C12:0 Pe) (EC 3.6.3.1), encoded by ATP11A or ATP11C. PMID 25947375.
- 1-Didecanoylglycerophosphoethanolamine (C12:0 Pe) [extracellular] -> 1-Didecanoylglycerophosphoethanolamine (C12:0 Pe) [cytosol]. Transport of 1-Didecanoylglycerophosphoethanolamine (C12:0 Pe), Vescicular (EC 3.6.3.44, 3.6.3.1), no gene assigned. PMID 10856719.
- ATP [cytosol] + H2O [cytosol] + 1-Tridecanoylglycerophosphoethanolamine (C13:0 Pe) [cytosol] -> ADP [cytosol] + H+ [cytosol] + Pi [cytosol] + 1-Tridecanoylglycerophosphoethanolamine (C13:0 Pe) [extracellular]. Transport of 1-Tridecanoylglycerophosphoethanolamine (C13:0 Pe) (EC 3.6.3.1), encoded by ATP11A or ATP11C. PMID 25947375.
- 1-Tridecanoylglycerophosphoethanolamine (C13:0 Pe) [extracellular] -> 1-Tridecanoylglycerophosphoethanolamine (C13:0 Pe) [cytosol]. Transport of 1-Tridecanoylglycerophosphoethanolamine (C13:0 Pe), Vescicular (EC 3.6.3.44, 3.6.3.1), no gene assigned. PMID 10856719.
- ATP [cytosol] + H2O [cytosol] + 1-Myristoylglycerophosphoethanolamine (C14:0 Pe) [cytosol] -> ADP [cytosol] + H+ [cytosol] + Pi [cytosol] + 1-Myristoylglycerophosphoethanolamine (C14:0 Pe) [extracellular]. Transport of 1-Myristoylglycerophosphoethanolamine (C14:0 Pe) (EC 3.6.3.1), encoded by ATP11A or ATP11C. PMID 25947375.
- 1-Myristoylglycerophosphoethanolamine (C14:0 Pe) [extracellular] -> 1-Myristoylglycerophosphoethanolamine (C14:0 Pe) [cytosol]. Transport of 1-Myristoylglycerophosphoethanolamine (C14:0 Pe), Vescicular (EC 3.6.3.44, 3.6.3.1), no gene assigned. PMID 10856719.
- ATP [cytosol] + H2O [cytosol] + 1-Pentadecanoylglycerophosphoethanolamine (C15:0 Pe) [cytosol] -> ADP [cytosol] + H+ [cytosol] + Pi [cytosol] + 1-Pentadecanoylglycerophosphoethanolamine (C15:0 Pe) [extracellular]. Transport of 1-Pentadecanoylglycerophosphoethanolamine (C15:0 Pe) (EC 3.6.3.1), encoded by ATP11A or ATP11C. PMID 25947375.
- 1-Pentadecanoylglycerophosphoethanolamine (C15:0 Pe) [extracellular] -> 1-Pentadecanoylglycerophosphoethanolamine (C15:0 Pe) [cytosol]. Transport of 1-Pentadecanoylglycerophosphoethanolamine (C15:0 Pe), Vescicular (EC 3.6.3.44, 3.6.3.1), no gene assigned. PMID 10856719.
- ATP [cytosol] + H2O [cytosol] + 1-Hexadecenoylglycerophosphoethanolamine (C16:1 Pe, Delta 9) [cytosol] -> ADP [cytosol] + H+ [cytosol] + Pi [cytosol] + 1-Hexadecenoylglycerophosphoethanolamine (C16:1 Pe, Delta 9) [extracellular]. Transport of 1-Hexadecenoylglycerophosphoethanolamine (C16:1 Pe, Delta 9) (EC 3.6.3.1), encoded by ATP11A or ATP11C. PMID 25947375.
- 1-Hexadecenoylglycerophosphoethanolamine (C16:1 Pe, Delta 9) [extracellular] -> 1-Hexadecenoylglycerophosphoethanolamine (C16:1 Pe, Delta 9) [cytosol]. Transport of 1-Hexadecenoylglycerophosphoethanolamine (C16:1 Pe, Delta 9), Vescicular (EC 3.6.3.44, 3.6.3.1), no gene assigned. PMID 10856719.
- ATP [cytosol] + H2O [cytosol] + 1-Heptadecanoylglycerophosphoethanolamine (C17:0 Pe) [cytosol] -> ADP [cytosol] + H+ [cytosol] + Pi [cytosol] + 1-Heptadecanoylglycerophosphoethanolamine (C17:0 Pe) [extracellular]. Transport of 1-Heptadecanoylglycerophosphoethanolamine (C17:0 Pe) (EC 3.6.3.1), encoded by ATP11A or ATP11C. PMID 25947375.
- 1-Heptadecanoylglycerophosphoethanolamine (C17:0 Pe) [extracellular] -> 1-Heptadecanoylglycerophosphoethanolamine (C17:0 Pe) [cytosol]. Transport of 1-Heptadecanoylglycerophosphoethanolamine (C17:0 Pe), Vescicular (EC 3.6.3.44, 3.6.3.1), no gene assigned. PMID 10856719.
- ATP [cytosol] + H2O [cytosol] + 1-Eicosatrienoylglycerophosphoethanolamine (Delta 11, 14, 17), Lpe (20:3) [cytosol] -> ADP [cytosol] + H+ [cytosol] + Pi [cytosol] + 1-Eicosatrienoylglycerophosphoethanolamine (Delta 11, 14, 17), Lpe (20:3) [extracellular]. 1-Eicosatrienoylglycerophosphoethanolamine (Delta 11, 14, 17), Lpe (20:3) (EC 3.6.3.1), encoded by ATP11A or ATP11C. PMID 25947375.
- 1-Eicosatrienoylglycerophosphoethanolamine (Delta 11, 14, 17), Lpe (20:3) [extracellular] -> 1-Eicosatrienoylglycerophosphoethanolamine (Delta 11, 14, 17), Lpe (20:3) [cytosol]. 1-Eicosatrienoylglycerophosphoethanolamine (Delta 11, 14, 17), Lpe (20:3), Vescicular (EC 3.6.3.44, 3.6.3.1), no gene assigned. PMID 10856719.
- ATP [cytosol] + H2O [cytosol] + 1-Docosahexenoylglyceroethanolamine (Delta 4, 7, 10, 13, 16, 19), Lpe (22:6) [cytosol] -> ADP [cytosol] + H+ [cytosol] + Pi [cytosol] + 1-Docosahexenoylglyceroethanolamine (Delta 4, 7, 10, 13, 16, 19), Lpe (22:6) [extracellular]. Transport of 1-Docosahexenoylglyceroethanolamine (Delta 4, 7, 10, 13, 16, 19), Lpe (22:6) (EC 3.6.3.1), encoded by ATP11A or ATP11C. PMID 25947375.
- 1-Docosahexenoylglyceroethanolamine (Delta 4, 7, 10, 13, 16, 19), Lpe (22:6) [extracellular] -> 1-Docosahexenoylglyceroethanolamine (Delta 4, 7, 10, 13, 16, 19), Lpe (22:6) [cytosol]. Transport of 1-Docosahexenoylglyceroethanolamine (Delta 4, 7, 10, 13, 16, 19), Lpe (22:6), Vescicular (EC 3.6.3.44, 3.6.3.1), no gene assigned. PMID 10856719.
- ATP [cytosol] + H2O [cytosol] + 2-Linoleoylglycerophosphoethanolamine [cytosol] -> ADP [cytosol] + H+ [cytosol] + Pi [cytosol] + 2-Linoleoylglycerophosphoethanolamine [extracellular]. Transport of 2-Linoleoylglycerophosphoethanolamine (EC 3.6.3.1), encoded by ATP11A or ATP11C. PMID 25947375.
- 2-Linoleoylglycerophosphoethanolamine [extracellular] -> 2-Linoleoylglycerophosphoethanolamine [cytosol]. Transport of 2-Linoleoylglycerophosphoethanolamine, Vescicular (EC 3.6.3.44, 3.6.3.1), no gene assigned. PMID 10856719.
- ATP [cytosol] + H2O [cytosol] + 1-Arachidonoyl-Sn-Glycero-3-Phosphoethanolamine [cytosol] -> ADP [cytosol] + H+ [cytosol] + Pi [cytosol] + 1-Arachidonoyl-Sn-Glycero-3-Phosphoethanolamine [extracellular]. Transport of 1-Arachidonoyl-Sn-Glycero-3-Phosphoethanolamine (EC 3.6.3.1), encoded by ATP11A or ATP11C. PMID 25947375.
- 1-Arachidonoyl-Sn-Glycero-3-Phosphoethanolamine [extracellular] -> 1-Arachidonoyl-Sn-Glycero-3-Phosphoethanolamine [cytosol]. Transport of 1-Arachidonoyl-Sn-Glycero-3-Phosphoethanolamine, Vescicular (EC 3.6.3.44, 3.6.3.1), no gene assigned. PMID 10856719.
- ATP [cytosol] + H2O [cytosol] + 1-Dihomo-Linolenoylglycerophosphoethanolamine (20:3, Delta 8, 11, 14) [cytosol] -> ADP [cytosol] + H+ [cytosol] + Pi [cytosol] + 1-Dihomo-Linolenoylglycerophosphoethanolamine (20:3, Delta 8, 11, 14) [extracellular]. Transport of 1-Dihomo-Linolenoylglycerophosphoethanolamine (20:3, Delta 8, 11, 14) (EC 3.6.3.1), encoded by ATP11A or ATP11C. PMID 25947375.
- 1-Dihomo-Linolenoylglycerophosphoethanolamine (20:3, Delta 8, 11, 14) [extracellular] -> 1-Dihomo-Linolenoylglycerophosphoethanolamine (20:3, Delta 8, 11, 14) [cytosol]. Transport of 1-Dihomo-Linolenoylglycerophosphoethanolamine (20:3, Delta 8, 11, 14), Vescicular (EC 3.6.3.44, 3.6.3.1), no gene assigned. PMID 10856719.
- ATP [cytosol] + H2O [cytosol] + 1-Linoleoylglycerophosphoethanolamine (Delta 9,12) [cytosol] -> ADP [cytosol] + H+ [cytosol] + Pi [cytosol] + 1-Linoleoylglycerophosphoethanolamine (Delta 9,12) [extracellular]. Transport of 1-Linoleoylglycerophosphoethanolamine (Delta 9, 12) (EC 3.6.3.1), encoded by ATP11A or ATP11C. PMID 25947375.
- 1-Linoleoylglycerophosphoethanolamine (Delta 9,12) [extracellular] -> 1-Linoleoylglycerophosphoethanolamine (Delta 9,12) [cytosol]. Transport of 1-Linoleoylglycerophosphoethanolamine (Delta 9, 12), Vescicular (EC 3.6.3.44, 3.6.3.1), no gene assigned. PMID 10856719.
- ATP [cytosol] + H2O [cytosol] + 1-Palmitoylglycerophosphoethanolamine [cytosol] -> ADP [cytosol] + H+ [cytosol] + Pi [cytosol] + 1-Palmitoylglycerophosphoethanolamine [extracellular]. Transport of 1-Palmitoylglycerophosphoethanolamine (EC 3.6.3.1), encoded by ATP11A or ATP11C. PMID 25947375.
- 1-Palmitoylglycerophosphoethanolamine [extracellular] -> 1-Palmitoylglycerophosphoethanolamine [cytosol]. Transport of 1-Palmitoylglycerophosphoethanolamine, Vescicular (EC 3.6.3.1), no gene assigned. PMID 10856719.
- ATP [cytosol] + H2O [cytosol] + 1-Oleoylglycerophosphoethanolamine (Delta 9) [cytosol] -> ADP [cytosol] + H+ [cytosol] + Pi [cytosol] + 1-Oleoylglycerophosphoethanolamine (Delta 9) [extracellular]. Transport of 1-Oleoylglycerophosphoethanolamine (Delta 9) (EC 3.6.3.1), encoded by ATP11A or ATP11C. PMID 25947375.
- 1-Oleoylglycerophosphoethanolamine (Delta 9) [extracellular] -> 1-Oleoylglycerophosphoethanolamine (Delta 9) [cytosol]. Transport of 1-Oleoylglycerophosphoethanolamine (Delta 9), Vescicular (EC 3.6.3.1), no gene assigned. PMID 10856719.
- ATP [cytosol] + H2O [cytosol] + 1-Palmitoylglycerophosphocholine [cytosol] -> ADP [cytosol] + H+ [cytosol] + Pi [cytosol] + 1-Palmitoylglycerophosphocholine [extracellular]. Transport of 1-Palmitoylglycerophosphocholine (EC 3.6.3.44, 3.6.3.1), encoded by ABCB4 or ATP8B1 or ATP8B2 or ABCA1 or ATP10A. PMID 9070263, 11355874, 25947375. Closed in the default model.
- 1-Palmitoylglycerophosphocholine [extracellular] -> 1-Palmitoylglycerophosphocholine [cytosol]. Transport of 1-Palmitoylglycerophosphocholine, Vescicular (EC 3.6.3.44, 3.6.3.1), no gene assigned. PMID 10856719. Closed in the default model.
- ATP [cytosol] + H2O [cytosol] + 1-Stearoylglycerophosphoethanolamine [cytosol] -> ADP [cytosol] + H+ [cytosol] + Pi [cytosol] + 1-Stearoylglycerophosphoethanolamine [extracellular]. Transport of 1-Stearoylglycerophosphoethanolamine (EC 3.6.3.1), encoded by ATP11A or ATP11C. PMID 25947375.
- 1-Stearoylglycerophosphoethanolamine [extracellular] -> 1-Stearoylglycerophosphoethanolamine [cytosol]. Transport of 1-Stearoylglycerophosphoethanolamine, Vescicular (EC 3.6.3.1), no gene assigned. PMID 10856719.
- Sm (D18:0/24:1), Sphingomyelin [cytosol] -> Sm (D18:0/24:1), Sphingomyelin [extracellular]. Transport of Sphingomyelin (D18:0/24:1), no gene assigned. Closed in the default model.
- Sm (D18:0/24:1), Sphingomyelin [extracellular] -> Sm (D18:0/24:1), Sphingomyelin [cytosol]. Transport of Sphingomyelin (D18:0/24:1) Vescicular Transport (EC 3.6.3.1), no gene assigned. PMID 11581500, 10856719.
- ATP [cytosol] + H2O [cytosol] + Sm (D18:0/24:1), Sphingomyelin [cytosol] -> ADP [cytosol] + H+ [cytosol] + Pi [cytosol] + Sm (D18:0/24:1), Sphingomyelin [extracellular]. Transport of Sphingomyelin (D18:0/24:1), Active Transport (EC 3.6.3.44), encoded by ABCB1 or ABCC1.
- Sm (D18:1/14:0), Sphingomyelin [cytosol] -> Sm (D18:1/14:0), Sphingomyelin [extracellular]. Transport of Sphingomyelin (D18:1/14:0), no gene assigned. Closed in the default model.
- Sm (D18:1/14:0), Sphingomyelin [extracellular] -> Sm (D18:1/14:0), Sphingomyelin [cytosol]. Transport of Sphingomyelin (D18:1/14:0), Vescicular Transport (EC 3.6.3.1), no gene assigned. PMID 11581500, 10856719.
- ATP [cytosol] + H2O [cytosol] + Sm (D18:1/14:0), Sphingomyelin [cytosol] -> ADP [cytosol] + H+ [cytosol] + Pi [cytosol] + Sm (D18:1/14:0), Sphingomyelin [extracellular]. Transport of Sphingomyelin (D18:1/14:0), Active Transport (EC 3.6.3.44), encoded by ABCB1 or ABCC1.
- Sm (D18:1/15:0), Sphingomyelin [cytosol] -> Sm (D18:1/15:0), Sphingomyelin [extracellular]. Transport of Sphingomyelin (D18:1/15:0), no gene assigned. Closed in the default model.
- Sm (D18:1/15:0), Sphingomyelin [extracellular] -> Sm (D18:1/15:0), Sphingomyelin [cytosol]. Transport of Sphingomyelin (D18:1/15:0), Vescicular Transport (EC 3.6.3.1), no gene assigned. PMID 11581500, 10856719.
- ATP [cytosol] + H2O [cytosol] + Sm (D18:1/15:0), Sphingomyelin [cytosol] -> ADP [cytosol] + H+ [cytosol] + Pi [cytosol] + Sm (D18:1/15:0), Sphingomyelin [extracellular]. Transport of Sphingomyelin (D18:1/15:0), Active Transport (EC 3.6.3.44), encoded by ABCB1 or ABCC1.
- Sm (D18:1/16:0), Sphingomyelin [cytosol] -> Sm (D18:1/16:0), Sphingomyelin [extracellular]. Transport of Sphingomyelin (D18:1/16:0), no gene assigned. Closed in the default model.
- Sm (D18:1/16:0), Sphingomyelin [extracellular] -> Sm (D18:1/16:0), Sphingomyelin [cytosol]. Transport of Sphingomyelin (D18:1/16:0), Vescicular Transport (EC 3.6.3.1), no gene assigned. PMID 11581500, 10856719.
- ATP [cytosol] + H2O [cytosol] + Sm (D18:1/16:0), Sphingomyelin [cytosol] -> ADP [cytosol] + H+ [cytosol] + Pi [cytosol] + Sm (D18:1/16:0), Sphingomyelin [extracellular]. Transport of Sphingomyelin (D18:1/16:0), Active Transport (EC 3.6.3.44), encoded by ABCB1 or ABCC1.
- Sm (D18:1/16:1), Sphingomyelin [cytosol] -> Sm (D18:1/16:1), Sphingomyelin [extracellular]. Transport of Sphingomyelin (D18:1/16:1), no gene assigned. Closed in the default model.
- Sm (D18:1/16:1), Sphingomyelin [extracellular] -> Sm (D18:1/16:1), Sphingomyelin [cytosol]. Transport of Sphingomyelin (D18:1/16:1), Vescicular Transport (EC 3.6.3.1), no gene assigned. PMID 11581500, 10856719.
- ATP [cytosol] + H2O [cytosol] + Sm (D18:1/16:1), Sphingomyelin [cytosol] -> ADP [cytosol] + H+ [cytosol] + Pi [cytosol] + Sm (D18:1/16:1), Sphingomyelin [extracellular]. Transport of Sphingomyelin (D18:1/16:1), Active Transport (EC 3.6.3.44), encoded by ABCB1 or ABCC1.
- Sm (D18:1/17:0), Sphingomyelin [cytosol] -> Sm (D18:1/17:0), Sphingomyelin [extracellular]. Transport of Sphingomyelin (D18:1/17:0) (EC 2.3.1.13), no gene assigned. Closed in the default model.
- Sm (D18:1/17:0), Sphingomyelin [extracellular] -> Sm (D18:1/17:0), Sphingomyelin [cytosol]. Transport of Sphingomyelin (D18:1/17:0), Vescicular (EC 3.6.3.1), no gene assigned. PMID 11581500, 10856719.
- ATP [cytosol] + H2O [cytosol] + Sm (D18:1/17:0), Sphingomyelin [cytosol] -> ADP [cytosol] + H+ [cytosol] + Pi [cytosol] + Sm (D18:1/17:0), Sphingomyelin [extracellular]. Transport of Sphingomyelin (D18:1/17:0), Active (EC 3.6.3.44), encoded by ABCB1 or ABCC1.
- Sm (D18:1/18:0), Sphingomyelin [cytosol] -> Sm (D18:1/18:0), Sphingomyelin [extracellular]. Transport of Sphingomyelin (D18:1/18:0), no gene assigned. Closed in the default model.
- Sm (D18:1/18:0), Sphingomyelin [extracellular] -> Sm (D18:1/18:0), Sphingomyelin [cytosol]. Transport of Sphingomyelin (D18:1/18:0), Vescicular, no gene assigned. PMID 11581500, 10856719.
- ATP [cytosol] + H2O [cytosol] + Sm (D18:1/18:0), Sphingomyelin [cytosol] -> ADP [cytosol] + H+ [cytosol] + Pi [cytosol] + Sm (D18:1/18:0), Sphingomyelin [extracellular]. Transport of Sphingomyelin (D18:1/18:0), Active (EC 3.6.3.44), encoded by ABCB1 or ABCC1.
- Sm (D18:1/18:1), Sphingomyelin [cytosol] -> Sm (D18:1/18:1), Sphingomyelin [extracellular]. Transport of Sphingomyelin (D18:1/18:1), no gene assigned. Closed in the default model.
- Sm (D18:1/18:1), Sphingomyelin [extracellular] -> Sm (D18:1/18:1), Sphingomyelin [cytosol]. Transport of Sphingomyelin (D18:1/18:1), Vescicular, no gene assigned. PMID 11581500, 10856719.
- ATP [cytosol] + H2O [cytosol] + Sm (D18:1/18:1), Sphingomyelin [cytosol] -> ADP [cytosol] + H+ [cytosol] + Pi [cytosol] + Sm (D18:1/18:1), Sphingomyelin [extracellular]. Transport of Sphingomyelin (D18:1/18:1), Active (EC 3.6.3.44), encoded by ABCB1 or ABCC1.
- Sm (D18:1/20:0), Sphingomyelin [cytosol] -> Sm (D18:1/20:0), Sphingomyelin [extracellular]. Transport of Sphingomyelin (D18:1/20:0), no gene assigned. Closed in the default model.
- Sm (D18:1/20:0), Sphingomyelin [extracellular] -> Sm (D18:1/20:0), Sphingomyelin [cytosol]. Transport of Sphingomyelin (D18:1/20:0), Vescicular, no gene assigned. PMID 11581500, 10856719.
- ATP [cytosol] + H2O [cytosol] + Sm (D18:1/20:0), Sphingomyelin [cytosol] -> ADP [cytosol] + H+ [cytosol] + Pi [cytosol] + Sm (D18:1/20:0), Sphingomyelin [extracellular]. Transport of Sphingomyelin (D18:1/20:0), Active (EC 3.6.3.44), encoded by ABCB1 or ABCC1.
- Sm (D18:1/20:1), Sphingomyelin [cytosol] -> Sm (D18:1/20:1), Sphingomyelin [extracellular]. Transport of Sphingomyelin (D18:1/20:1), no gene assigned. Closed in the default model.
- Sm (D18:1/20:1), Sphingomyelin [extracellular] -> Sm (D18:1/20:1), Sphingomyelin [cytosol]. Transport of Sphingomyelin (D18:1/20:1), Vescicular, no gene assigned. PMID 11581500, 10856719.
- ATP [cytosol] + H2O [cytosol] + Sm (D18:1/20:1), Sphingomyelin [cytosol] -> ADP [cytosol] + H+ [cytosol] + Pi [cytosol] + Sm (D18:1/20:1), Sphingomyelin [extracellular]. Transport of Sphingomyelin (D18:1/20:1), Active (EC 3.6.3.44), encoded by ABCB1 or ABCC1.
- Sm (D18:1/21:0), Sphingomyelin [cytosol] -> Sm (D18:1/21:0), Sphingomyelin [extracellular]. Transport of Sphingomyelin (D18:1/21:0), no gene assigned. Closed in the default model.
- Sm (D18:1/21:0), Sphingomyelin [extracellular] -> Sm (D18:1/21:0), Sphingomyelin [cytosol]. Transport of Sphingomyelin (D18:1/21:0), Vescicular, no gene assigned. PMID 11581500, 10856719.
- ATP [cytosol] + H2O [cytosol] + Sm (D18:1/21:0), Sphingomyelin [cytosol] -> ADP [cytosol] + H+ [cytosol] + Pi [cytosol] + Sm (D18:1/21:0), Sphingomyelin [extracellular]. Transport of Sphingomyelin (D18:1/21:0), Active (EC 3.6.3.44), encoded by ABCB1 or ABCC1.
- Sm (D18:1/22:0), Sphingomyelin [cytosol] -> Sm (D18:1/22:0), Sphingomyelin [extracellular]. Transport of Sphingomyelin (D18:1/22:0), no gene assigned. Closed in the default model.
- Sm (D18:1/22:0), Sphingomyelin [extracellular] -> Sm (D18:1/22:0), Sphingomyelin [cytosol]. Transport of Sphingomyelin (D18:1/22:0), Vescicular Transport, no gene assigned. PMID 11581500, 10856719.
- ATP [cytosol] + H2O [cytosol] + Sm (D18:1/22:0), Sphingomyelin [cytosol] -> ADP [cytosol] + H+ [cytosol] + Pi [cytosol] + Sm (D18:1/22:0), Sphingomyelin [extracellular]. Transport of Sphingomyelin (D18:1/22:0), Active Transport (EC 3.6.3.44), encoded by ABCB1 or ABCC1.
- Sm (D18:1/22:1), Sphingomyelin [cytosol] -> Sm (D18:1/22:1), Sphingomyelin [extracellular]. Transport of Sphingomyelin (D18:1/22:1) (EC 2.3.1.13), no gene assigned. Closed in the default model.
- Sm (D18:1/22:1), Sphingomyelin [extracellular] -> Sm (D18:1/22:1), Sphingomyelin [cytosol]. Transport of Sphingomyelin (D18:1/22:1), Vescicular, no gene assigned. PMID 11581500, 10856719.
- ATP [cytosol] + H2O [cytosol] + Sm (D18:1/22:1), Sphingomyelin [cytosol] -> ADP [cytosol] + H+ [cytosol] + Pi [cytosol] + Sm (D18:1/22:1), Sphingomyelin [extracellular]. Transport of Sphingomyelin (D18:1/22:1), Active (EC 3.6.3.44), encoded by ABCB1 or ABCC1.
- Sm (D18:1/23:0), Sphingomyelin [cytosol] -> Sm (D18:1/23:0), Sphingomyelin [extracellular]. Transport of Sphingomyelin (D18:1/23:0), no gene assigned. Closed in the default model.
- Sm (D18:1/23:0), Sphingomyelin [extracellular] -> Sm (D18:1/23:0), Sphingomyelin [cytosol]. Transport of Sphingomyelin (D18:1/23:0), Vescicular, no gene assigned. PMID 11581500, 10856719.
- ATP [cytosol] + H2O [cytosol] + Sm (D18:1/23:0), Sphingomyelin [cytosol] -> ADP [cytosol] + H+ [cytosol] + Pi [cytosol] + Sm (D18:1/23:0), Sphingomyelin [extracellular]. Transport of Sphingomyelin (D18:1/23:0), Active (EC 3.6.3.44), encoded by ABCB1 or ABCC1.
- Sm (D18:0/24:0), Sphingomyelin [cytosol] -> Sm (D18:0/24:0), Sphingomyelin [extracellular]. Transport of Sphingomyelin (D18:0/24:0), no gene assigned. Closed in the default model.
- Sm (D18:0/24:0), Sphingomyelin [extracellular] -> Sm (D18:0/24:0), Sphingomyelin [cytosol]. Transport of Sphingomyelin (D18:0/24:0), Vescicular Transport, no gene assigned. PMID 11581500, 10856719.
- ATP [cytosol] + H2O [cytosol] + Sm (D18:0/24:0), Sphingomyelin [cytosol] -> ADP [cytosol] + H+ [cytosol] + Pi [cytosol] + Sm (D18:0/24:0), Sphingomyelin [extracellular]. Transport of Sphingomyelin (D18:0/24:0), Active Transport (EC 3.6.3.44), encoded by ABCB1 or ABCC1.
- Sm (D18:0/25:0), Sphingomyelin [cytosol] -> Sm (D18:0/25:0), Sphingomyelin [extracellular]. Transport of Sphingomyelin (D18:0/25:0), no gene assigned. Closed in the default model.
- Sm (D18:0/25:0), Sphingomyelin [extracellular] -> Sm (D18:0/25:0), Sphingomyelin [cytosol]. Transport of Sphingomyelin (D18:0/25:0), Vescicular Transport, no gene assigned. PMID 11581500, 10856719.
- ATP [cytosol] + H2O [cytosol] + Sm (D18:0/25:0), Sphingomyelin [cytosol] -> ADP [cytosol] + H+ [cytosol] + Pi [cytosol] + Sm (D18:0/25:0), Sphingomyelin [extracellular]. Transport of Sphingomyelin (D18:0/25:0), Active Transport (EC 3.6.3.44), encoded by ABCB1 or ABCC1.
- 2-Hydroxy-Isocaproate [extracellular] -> 2-Hydroxy-Isocaproate [cytosol]. Transport of 2-Hydroxy-Isocaproate, Extracellular, Uptake (EC 3.6.3.44), no gene assigned. Closed in the default model.
- 2-Hydroxy-Isocaproate [cytosol] -> 2-Hydroxy-Isocaproate [extracellular]. Transport of 2-Hydroxy-Isocaproate, Extracellular, Secretion, no gene assigned. Closed in the default model.
- methylamine [cytosol] <-> methylamine [extracellular]. Facilitated Diffusion via Aquaporin into Extracellular Space (EC 3.6.3.44), encoded by AQP8. PMID 15948717.
- H+ [cytosol] + methylamine [extracellular] -> H+ [extracellular] + methylamine [cytosol]. Transport via Proton Antiport (Ammonium Transporter Rh Type C Or Type B) into Extracellular Space, encoded by RHBG or RHCG. Closed in the default model.
- Na+ [extracellular] + hexadecenoylcarnitine(9) [extracellular] -> hexadecenoylcarnitine(9) [cytosol] + Na+ [cytosol]. Uptake via Octn2 Transporter into Extracellular Space, encoded by SLC1A5 or SLC22A5. PMID 9685390, 11306651. Closed in the default model.
- hexadecenoylcarnitine(9) [cytosol] <-> hexadecenoylcarnitine(9) [extracellular]. Passive Diffusion into Extracellular Space, no gene assigned. PMID 26037250.
- calcitriol [extracellular] -> calcitriol [cytosol]. Transport As Vitamin D, encoded by NPC1L1 or SCARB1 or CD36.
- calcitriol [cytosol] -> calcitriol [extracellular]. Assumed Passive Diffusion into Extracellular Space, no gene assigned. Closed in the default model.
- apoB100 [cytosol] -> apoB100 [extracellular]. Transport of Apo B, Extracellular, no gene assigned. Closed in the default model.
- apoB100 [extracellular] -> apoB100 [cytosol]. Transport of Apo B, Extracellular, no gene assigned. Closed in the default model.
- apoC1 [cytosol] -> apoC1 [extracellular]. Transport of Apo C1, Extracellular, no gene assigned.
- apoC1 [extracellular] -> apoC1 [cytosol]. Transport of Apo C1, Extracellular, no gene assigned. Closed in the default model.
- apoC2 [cytosol] -> apoC2 [extracellular]. Transport of Apo C2, Extracellular, no gene assigned. Closed in the default model.
- apoC2 [extracellular] -> apoC2 [cytosol]. Transport of Apo C2, Extracellular, no gene assigned. Closed in the default model.
- apoC3 [cytosol] -> apoC3 [extracellular]. Transport of Apo C3, Extracellular, no gene assigned. Closed in the default model.
- apoC3 [extracellular] -> apoC3 [cytosol]. Transport of Apo C3, Extracellular, no gene assigned. Closed in the default model.
- apoE [cytosol] -> apoE [extracellular]. Transport of Apo E, Extracellular, no gene assigned.
- apoE [extracellular] -> apoE [cytosol]. Transport of Apo E, Extracellular, no gene assigned. Closed in the default model.
- ATP [cytosol] + H2O [cytosol] + Cholic acid 3-sulfate [cytosol] -> ADP [cytosol] + H+ [cytosol] + Pi [cytosol] + Cholic acid 3-sulfate [extracellular]. Cholic acid 3-sulfate ABC bile acid transporter, encoded by ABCC2 or ABCC3 or ABCG2 or ABCC4. PMID 19131563, 25210150. Closed in the default model.
- HCO3- [cytosol] + Cholic acid 3-sulfate [extracellular] -> HCO3- [extracellular] + Cholic acid 3-sulfate [cytosol]. Cholic acid 3-sulfate transport via bicarbonate countertransport, encoded by SLCO1B3 or SLCO1B1. PMID 19131563. Closed in the default model.
- ATP [cytosol] + H2O [cytosol] + Deoxycholic acid 3-sulfate [cytosol] -> ADP [cytosol] + H+ [cytosol] + Pi [cytosol] + Deoxycholic acid 3-sulfate [extracellular]. Deoxycholic acid 3-sulfate ABC bile acid transporter, encoded by ABCC2 or ABCC3 or ABCG2 or ABCC4. PMID 19131563, 25210150. Closed in the default model.
- HCO3- [cytosol] + Deoxycholic acid 3-sulfate [extracellular] -> HCO3- [extracellular] + Deoxycholic acid 3-sulfate [cytosol]. Deoxycholic acid 3-sulfate transport via bicarbonate countertransport, encoded by SLCO1B3 or SLCO1B1. PMID 19131563. Closed in the default model.
- ATP [cytosol] + H2O [cytosol] + Glycocholic acid 3-sulfate [cytosol] -> ADP [cytosol] + H+ [cytosol] + Pi [cytosol] + Glycocholic acid 3-sulfate [extracellular]. Glycocholic acid 3-sulfate ABC bile acid transporter, encoded by ABCC2 or ABCC3 or ABCG2 or ABCC4. PMID 19131563, 25210150. Closed in the default model.
- HCO3- [cytosol] + Glycocholic acid 3-sulfate [extracellular] -> HCO3- [extracellular] + Glycocholic acid 3-sulfate [cytosol]. Glycocholic acid 3-sulfate transport via bicarbonate countertransport, encoded by SLCO1B3 or SLCO1B1. PMID 19131563. Closed in the default model.
- ATP [cytosol] + H2O [cytosol] + Glycochenodeoxycholic acid 3-sulfate [cytosol] -> ADP [cytosol] + H+ [cytosol] + Pi [cytosol] + Glycochenodeoxycholic acid 3-sulfate [extracellular]. Glycochenodeoxycholic acid 3-sulfate ABC bile acid transporter, encoded by ABCC2 or ABCC3 or ABCG2 or ABCC4. PMID 19131563, 25210150. Closed in the default model.
- HCO3- [cytosol] + Glycochenodeoxycholic acid 3-sulfate [extracellular] -> HCO3- [extracellular] + Glycochenodeoxycholic acid 3-sulfate [cytosol]. Glycochenodeoxycholic acid 3-sulfate via bicarbonate countertransport, encoded by SLCO1B3 or SLCO1B1. PMID 19131563. Closed in the default model.
- ATP [cytosol] + H2O [cytosol] + Glycodeoxycholic acid 3-sulfate [cytosol] -> ADP [cytosol] + H+ [cytosol] + Pi [cytosol] + Glycodeoxycholic acid 3-sulfate [extracellular]. Glycodeoxycholic acid 3-sulfate ABC bile acid transporter, encoded by ABCC2 or ABCC3 or ABCG2 or ABCC4. PMID 19131563, 25210150. Closed in the default model.
- HCO3- [cytosol] + Glycodeoxycholic acid 3-sulfate [extracellular] -> HCO3- [extracellular] + Glycodeoxycholic acid 3-sulfate [cytosol]. Glycodeoxycholic acid 3-sulfate via bicarbonate countertransport, encoded by SLCO1B3 or SLCO1B1. PMID 19131563. Closed in the default model.
- ATP [cytosol] + H2O [cytosol] + Glycoursodeoxycholic acid 3-sulfate [cytosol] -> ADP [cytosol] + H+ [cytosol] + Pi [cytosol] + Glycoursodeoxycholic acid 3-sulfate [extracellular]. Glycoursodeoxycholic acid 3-sulfate ABC bile acid transporter, encoded by ABCC2 or ABCC3 or ABCG2 or ABCC4. PMID 19131563, 25210150. Closed in the default model.
- HCO3- [cytosol] + Glycoursodeoxycholic acid 3-sulfate [extracellular] -> HCO3- [extracellular] + Glycoursodeoxycholic acid 3-sulfate [cytosol]. Glycoursodeoxycholic acid 3-sulfate via bicarbonate countertransport, encoded by SLCO1B3 or SLCO1B1. PMID 19131563. Closed in the default model.
- ATP [cytosol] + H2O [cytosol] + Lithocholic acid 3-sulfate [cytosol] -> ADP [cytosol] + H+ [cytosol] + Pi [cytosol] + Lithocholic acid 3-sulfate [extracellular]. Lithocholic acid 3-sulfate ABC bile acid transporter, encoded by ABCC2 or ABCC3 or ABCG2 or ABCC4. PMID 19131563, 25210150. Closed in the default model.
- HCO3- [cytosol] + Lithocholic acid 3-sulfate [extracellular] -> HCO3- [extracellular] + Lithocholic acid 3-sulfate [cytosol]. Lithocholic acid 3-sulfate transport via bicarbonate countertransport, encoded by SLCO1B3 or SLCO1B1. PMID 19131563. Closed in the default model.
- ATP [cytosol] + H2O [cytosol] + Taurocholic acid 3-sulfate [cytosol] -> ADP [cytosol] + H+ [cytosol] + Pi [cytosol] + Taurocholic acid 3-sulfate [extracellular]. Taurocholic acid 3-sulfate ABC bile acid transporter, encoded by ABCC2 or ABCC3 or ABCG2 or ABCC4. PMID 19131563, 25210150. Closed in the default model.
- HCO3- [cytosol] + Taurocholic acid 3-sulfate [extracellular] -> HCO3- [extracellular] + Taurocholic acid 3-sulfate [cytosol]. Taurocholic acid 3-sulfate transport via bicarbonate countertransport, encoded by SLCO1B3 or SLCO1B1. PMID 19131563. Closed in the default model.
- ATP [cytosol] + H2O [cytosol] + Taurochenodeoxycholic acid 3-sulfate [cytosol] -> ADP [cytosol] + H+ [cytosol] + Pi [cytosol] + Taurochenodeoxycholic acid 3-sulfate [extracellular]. Taurochenodeoxycholic acid 3-sulfate ABC bile acid transporter, encoded by ABCC2 or ABCC3 or ABCG2 or ABCC4. PMID 19131563, 25210150. Closed in the default model.
- HCO3- [cytosol] + Taurochenodeoxycholic acid 3-sulfate [extracellular] -> HCO3- [extracellular] + Taurochenodeoxycholic acid 3-sulfate [cytosol]. Taurochenodeoxycholic acid 3-sulfate transport via bicarbonate countertransport, encoded by SLCO1B3 or SLCO1B1. PMID 19131563. Closed in the default model.
- ATP [cytosol] + H2O [cytosol] + Taurodeoxycholic acid 3-sulfate [cytosol] -> ADP [cytosol] + H+ [cytosol] + Pi [cytosol] + Taurodeoxycholic acid 3-sulfate [extracellular]. Taurodeoxycholic acid 3-sulfate ABC bile acid transporter, encoded by ABCC2 or ABCC3 or ABCG2 or ABCC4. PMID 19131563, 25210150. Closed in the default model.
- HCO3- [cytosol] + Taurodeoxycholic acid 3-sulfate [extracellular] -> HCO3- [extracellular] + Taurodeoxycholic acid 3-sulfate [cytosol]. Taurodeoxycholic acid 3-sulfate transport via bicarbonate countertransport, encoded by SLCO1B3 or SLCO1B1. PMID 19131563. Closed in the default model.
- ATP [cytosol] + H2O [cytosol] + Tauroursodeoxycholic acid 3-sulfate [cytosol] -> ADP [cytosol] + H+ [cytosol] + Pi [cytosol] + Tauroursodeoxycholic acid 3-sulfate [extracellular]. Tauroursodeoxycholic acid 3-sulfate ABC bile acid transporter, encoded by ABCC2 or ABCC3 or ABCG2 or ABCC4. PMID 19131563, 25210150. Closed in the default model.
- HCO3- [cytosol] + Tauroursodeoxycholic acid 3-sulfate [extracellular] -> HCO3- [extracellular] + Tauroursodeoxycholic acid 3-sulfate [cytosol]. Tauroursodeoxycholic acid 3-sulfate transport via bicarbonate countertransport, encoded by SLCO1B3 or SLCO1B1. PMID 19131563. Closed in the default model.
- ATP [cytosol] + H2O [cytosol] + omega-muricholic acid [cytosol] -> ADP [cytosol] + H+ [cytosol] + Pi [cytosol] + omega-muricholic acid [extracellular]. MAR10082, encoded by ABCB11 or ABCC3. PMID 17404808, 19498215. Closed in the default model.
- 2 Na+ [extracellular] + omega-muricholic acid [extracellular] -> 2 Na+ [cytosol] + omega-muricholic acid [cytosol]. MAR10118, encoded by SLC10A1. PMID 17404808, 19498215. Closed in the default model.
- ATP [cytosol] + H2O [cytosol] + hyocholic acid [cytosol] -> ADP [cytosol] + H+ [cytosol] + Pi [cytosol] + hyocholic acid [extracellular]. MAR10103, encoded by ABCB11 or ABCC3. PMID 17404808, 19498215. Closed in the default model.
- 2 Na+ [extracellular] + hyocholic acid [extracellular] -> 2 Na+ [cytosol] + hyocholic acid [cytosol]. MAR10119, encoded by SLC10A1. PMID 17404808, 19498215. Closed in the default model.
- ATP [cytosol] + H2O [cytosol] + dehydrocholic acid [cytosol] -> ADP [cytosol] + H+ [cytosol] + Pi [cytosol] + dehydrocholic acid [extracellular]. MAR10110, encoded by ABCB11 or ABCC3. PMID 17404808, 19498215. Closed in the default model.
- 2 Na+ [extracellular] + dehydrocholic acid [extracellular] -> 2 Na+ [cytosol] + dehydrocholic acid [cytosol]. MAR10120, encoded by SLC10A1. PMID 17404808, 19498215. Closed in the default model.
- ATP [cytosol] + H2O [cytosol] + tauro-hyodeoxycholic acid [cytosol] -> ADP [cytosol] + H+ [cytosol] + Pi [cytosol] + tauro-hyodeoxycholic acid [extracellular]. MAR10125, encoded by ABCB11 or ABCC3. PMID 17404808, 19498215. Closed in the default model.
- 2 Na+ [extracellular] + tauro-hyodeoxycholic acid [extracellular] -> 2 Na+ [cytosol] + tauro-hyodeoxycholic acid [cytosol]. MAR10127, encoded by SLC10A1. PMID 17404808, 19498215. Closed in the default model.
Boundary reactions, extracellular, both ways: lathosterol.